iND750 (opencobra/m_model_collection): Glycerophospholipid metabolism
Organism: Saccharomyces cerevisiae S288C
5 reactions and 5 genes.
The model file names no subsystems; reactions are grouped by the subsystem or pathway that their identifiers have in BiGG, VMH, KEGG or MetaCyc, so a group may be only a fragment of its pathway.

1. Choline kinase, EC 2.7.1.32
   ATP + Choline => H+ + ADP + Choline phosphate  (cytosol)
   Genes: CKI1

2. choline phosphate cytididyltransferase, EC 2.7.7.15
   CTP + H+ + Choline phosphate => Diphosphate + CDPcholine  (cytosol)
   Genes: PCT1

3. Ethanolamine kinase, EC 2.7.1.82
   Ethanolamine + ATP => H+ + ADP + Ethanolamine phosphate  (cytosol)
   Genes: EKI1

4. phosphoethanolamine cytidyltransferase, EC 2.7.7.14
   CTP + H+ + Ethanolamine phosphate => Diphosphate + CDPethanolamine  (cytosol)
   Genes: ECT1

5. glycerol-3-phosphate dehydrogenase (NAD), EC 1.1.1.8, 1.1.1.94
   H+ + Dihydroxyacetone phosphate + Nicotinamide adenine dinucleotide - reduced => Glycerol 3-phosphate + Nicotinamide adenine dinucleotide  (cytosol)
   Genes: GPD1

Genes: PCT1, CKI1, EKI1, GPD1, ECT1